A KEGG organism pathway
Organism: Puccinia graminis (Eukaryotes > Fungi > Basidiomycetes > Pucciniomycetes)
Projected from a reference pathway through KEGG orthologs, so not all of it need apply to this organism.

Reaction sequence 1:
(1) L-Glutamine => Carbamoyl phosphate. 2 ATP + L-Glutamine + HCO3- + H2O <=> 2 ADP + Orthophosphate + L-Glutamate + Carbamoyl phosphate (R00575, EC 6.3.5.5). Catalysed by carbamoyl-phosphate synthase large subunit: PGTG_04405; carbamoyl-phosphate synthase small subunit: PGTG_13611; carbamoyl-phosphate synthase / aspartate carbamoyltransferase: PGTG_15132.
(2) Carbamoyl phosphate => N-Carbamoyl-L-aspartate. Carbamoyl phosphate + L-Aspartate <=> Orthophosphate + N-Carbamoyl-L-aspartate (R01397, EC 2.1.3.2). Catalysed by carbamoyl-phosphate synthase / aspartate carbamoyltransferase: PGTG_15132.
(3) N-Carbamoyl-L-aspartate => (S)-Dihydroorotate. (S)-Dihydroorotate + H2O <=> N-Carbamoyl-L-aspartate (R01993, EC 3.5.2.3). Catalysed by dihydroorotase: PGTG_18685.
(4) (S)-Dihydroorotate => Orotate. (S)-Dihydroorotate + Quinone <=> Orotate + Hydroquinone (R01868, EC 1.3.5.2). Catalysed by dihydroorotate dehydrogenase: PGTG_16739.
(5) Orotate + 5-Phospho-alpha-D-ribose 1-diphosphate => Orotidine 5'-phosphate. Orotidine 5'-phosphate + Diphosphate <=> Orotate + 5-Phospho-alpha-D-ribose 1-diphosphate (R01870, EC 2.4.2.10). Catalysed by orotate phosphoribosyltransferase: PGTG_10099.
(6) Orotidine 5'-phosphate => UMP. Orotidine 5'-phosphate <=> UMP + CO2 (R00965, EC 4.1.1.23). Catalysed by orotidine-5'-phosphate decarboxylase: PGTG_16276.

Reaction sequence 2 (genes listed for only part of it):
(1) Glycine + NAD+ => ADP-5-ethyl-4-methylthiazole-2-carboxylate. NAD+ + Glycine + [Protein]-L-cysteine <=> ADP-5-ethyl-4-methylthiazole-2-carboxylate + Nicotinamide + [Protein]-dehydroalanine + 3 H2O (R10685, EC 2.4.2.60). Catalysed by cysteine-dependent adenosine diphosphate thiazole synthase: PGTG_01304.
(2) ADP-5-ethyl-4-methylthiazole-2-carboxylate => 2-(2-Carboxy-4-methylthiazol-5-yl)ethyl phosphate. Reaction R10711. No gene is listed for this step.
(3) New starting compound: Pyridoxal phosphate => 4-Amino-2-methyl-5-(phosphooxymethyl)pyrimidine. Pyridoxal phosphate + L-Histidine <=> 4-Amino-2-methyl-5-(phosphooxymethyl)pyrimidine (R10686). Catalysed by pyrimidine precursor biosynthesis enzyme: PGTG_10151.
(4) 4-Amino-2-methyl-5-(phosphooxymethyl)pyrimidine => 4-Amino-5-hydroxymethyl-2-methylpyrimidine diphosphate. ATP + 4-Amino-2-methyl-5-(phosphooxymethyl)pyrimidine <=> ADP + 4-Amino-5-hydroxymethyl-2-methylpyrimidine diphosphate (R04509, EC 2.7.4.7). Catalysed by hydroxymethylpyrimidine/phosphomethylpyrimidine kinase / thiaminase: PGTG_06172.
(5) 4-Amino-5-hydroxymethyl-2-methylpyrimidine diphosphate + 2-(2-Carboxy-4-methylthiazol-5-yl)ethyl phosphate => Thiamin monophosphate. 4-Amino-5-hydroxymethyl-2-methylpyrimidine diphosphate + 2-(2-Carboxy-4-methylthiazol-5-yl)ethyl phosphate <=> Thiamin monophosphate + Diphosphate + CO2 (R10712, EC 2.5.1.3). Catalysed by thiamine-phosphate diphosphorylase / hydroxyethylthiazole kinase: PGTG_08842.
(6) Thiamin monophosphate => Thiamine. Thiamin monophosphate + H2O <=> Thiamine + Orthophosphate (R02135, EC 3.1.3.1). Catalysed by alkaline phosphatase: PGTG_09482.
(7) Thiamine => Thiamin diphosphate. ATP + Thiamine <=> AMP + Thiamin diphosphate (R00619, EC 2.7.6.2). Catalysed by thiamine pyrophosphokinase: PGTG_06429, PGTG_13972.

Reaction sequence 3:
(1) IMP => N6-(1,2-Dicarboxyethyl)-AMP. GTP + IMP + L-Aspartate <=> GDP + Orthophosphate + N6-(1,2-Dicarboxyethyl)-AMP (R01135, EC 6.3.4.4). Catalysed by adenylosuccinate synthase: PGTG_06540.
(2) N6-(1,2-Dicarboxyethyl)-AMP => AMP. N6-(1,2-Dicarboxyethyl)-AMP <=> Fumarate + AMP (R01083, EC 4.3.2.2). Catalysed by adenylosuccinate lyase: PGTG_13276.
(3) AMP => ADP. ATP + AMP <=> 2 ADP (R00127, EC 2.7.4.3). Catalysed by adenylate kinase: PGTG_01071; adenylate kinase: PGTG_01343. Alternatively: Nucleoside triphosphate + AMP <=> NDP + ADP (R00333, EC 2.7.4.10). Catalysed by nucleoside-triphosphate--adenylate kinase: PGTG_01078.
(4) ADP => ATP. ATP + NDP <=> ADP + Nucleoside triphosphate (R00331, EC 2.7.4.6). Catalysed by nucleoside-diphosphate kinase: PGTG_04663.

Reaction sequence 4:
(1) Pantothenate => D-4'-Phosphopantothenate. ATP + Pantothenate <=> ADP + D-4'-Phosphopantothenate (R03018, EC 2.7.1.33). Catalysed by type II pantothenate kinase: PGTG_13061.
(2) D-4'-Phosphopantothenate => (R)-4'-Phosphopantothenoyl-L-cysteine. ATP + D-4'-Phosphopantothenate + L-Cysteine <=> AMP + Diphosphate + (R)-4'-Phosphopantothenoyl-L-cysteine (R04230, EC 6.3.2.51). Catalysed by phosphopantothenate---cysteine ligase (ATP): PGTG_11375, PGTG_11417.
(3) (R)-4'-Phosphopantothenoyl-L-cysteine => Pantetheine 4'-phosphate. (R)-4'-Phosphopantothenoyl-L-cysteine <=> Pantetheine 4'-phosphate + CO2 (R03269, EC 4.1.1.36). Catalysed by phosphopantothenoylcysteine decarboxylase: PGTG_00769.
(4) Pantetheine 4'-phosphate => Dephospho-CoA. ATP + Pantetheine 4'-phosphate <=> Diphosphate + Dephospho-CoA (R03035, EC 2.7.7.3). Catalysed by pantetheine-phosphate adenylyltransferase: PGTG_15838, PGTG_17702, PGTG_19438.
(5) Dephospho-CoA => CoA. ATP + Dephospho-CoA <=> ADP + CoA (R00130, EC 2.7.1.24). Catalysed by dephospho-CoA kinase: PGTG_00460.

Reaction sequence 5:
(1) Tetrahydrofolate => 5,10-Methylenetetrahydrofolate. 5,10-Methylenetetrahydrofolate + Glycine + H2O <=> Tetrahydrofolate + L-Serine (R00945, EC 2.1.2.1). Catalysed by glycine hydroxymethyltransferase: PGTG_05338, PGTG_09674.
(2) 5,10-Methylenetetrahydrofolate <=> 5,10-Methenyltetrahydrofolate. 5,10-Methylenetetrahydrofolate + NADP+ <=> 5,10-Methenyltetrahydrofolate + NADPH (R01220, EC 1.5.1.5). Catalysed by methylenetetrahydrofolate dehydrogenase (NADP+) / methenyltetrahydrofolate cyclohydrolase / formyltetrahydrofolate synthetase: PGTG_15310.
(3) 5,10-Methenyltetrahydrofolate <=> 10-Formyltetrahydrofolate. 5,10-Methenyltetrahydrofolate + H2O <=> 10-Formyltetrahydrofolate + H+ (R01655, EC 3.5.4.9). Catalysed by methylenetetrahydrofolate dehydrogenase (NADP+) / methenyltetrahydrofolate cyclohydrolase / formyltetrahydrofolate synthetase: PGTG_15310.
(4) 10-Formyltetrahydrofolate => Tetrahydrofolate. Tetrahydrofolate + Formate + ATP <=> ADP + Orthophosphate + 10-Formyltetrahydrofolate (R00943, EC 6.3.4.3). Catalysed by methylenetetrahydrofolate dehydrogenase (NADP+) / methenyltetrahydrofolate cyclohydrolase / formyltetrahydrofolate synthetase: PGTG_15310.

Reaction sequence 6:
(1) Octanoyl-[acp] => [Glycine cleavage system H]-N6-octanoyl-L-lysine. Octanoyl-[acp] + Glycine cleavage system H <=> [Glycine cleavage system H]-N6-octanoyl-L-lysine + Acyl-carrier protein (R12428, EC 2.3.1.181). Catalysed by lipoyl(octanoyl) transferase 2: PGTG_11333, PGTG_19887.
(2) [Glycine cleavage system H]-N6-octanoyl-L-lysine => Dihydrolipoylprotein. [Glycine cleavage system H]-N6-octanoyl-L-lysine + [Fe-S] cluster scaffold protein carrying a [4Fe-4S]2+ cluster + 2 S-Adenosyl-L-methionine + 2 Reduced [2Fe-2S] ferredoxin + 8 H+ <=> Dihydrolipoylprotein + [Fe-S] cluster scaffold protein + 2 Hydrogen sulfide + 4 Fe2+ + 2 L-Methionine + 2 5'-Deoxyadenosine + 2 Oxidized [2Fe-2S] ferredoxin (R12424, EC 2.8.1.8). Catalysed by lipoyl synthase: PGTG_04610.

Reaction sequence 7 (genes listed for only part of it):
(1) GTP => 2,5-Diamino-6-(5-phospho-D-ribosylamino)pyrimidin-4(3H)-one. GTP + 4 H2O <=> Formate + 2,5-Diamino-6-(5-phospho-D-ribosylamino)pyrimidin-4(3H)-one + 2 Orthophosphate (R00425, EC 3.5.4.25). Catalysed by GTP cyclohydrolase II: PGTG_17488, PGTG_18546.
(2) 2,5-Diamino-6-(5-phospho-D-ribosylamino)pyrimidin-4(3H)-one => 2,5-Diamino-6-(5-phospho-D-ribitylamino)pyrimidin-4(3H)-one. 2,5-Diamino-6-(5-phospho-D-ribosylamino)pyrimidin-4(3H)-one + NADH + H+ <=> 2,5-Diamino-6-(5-phospho-D-ribitylamino)pyrimidin-4(3H)-one + NAD+ (R09375, EC 1.1.1.302). Catalysed by 2,5-diamino-6-(ribosylamino)-4(3H)-pyrimidinone 5'-phosphate reductase: PGTG_13526. Alternatively: 2,5-Diamino-6-(5-phospho-D-ribosylamino)pyrimidin-4(3H)-one + NADPH + H+ <=> 2,5-Diamino-6-(5-phospho-D-ribitylamino)pyrimidin-4(3H)-one + NADP+ (R09376, EC 1.1.1.302). Catalysed by 2,5-diamino-6-(ribosylamino)-4(3H)-pyrimidinone 5'-phosphate reductase: PGTG_13526.
(3) 2,5-Diamino-6-(5-phospho-D-ribitylamino)pyrimidin-4(3H)-one => 5-Amino-6-(5'-phospho-D-ribitylamino)uracil. Reaction R09377. No gene is listed for this step.
(4) 5-Amino-6-(5'-phospho-D-ribitylamino)uracil => 5-Amino-6-(1-D-ribitylamino)uracil. Reaction R07280. No gene is listed for this step.
(5) New starting compound: D-Ribulose 5-phosphate => L-3,4-Dihydroxybutan-2-one 4-phosphate. D-Ribulose 5-phosphate <=> L-3,4-Dihydroxybutan-2-one 4-phosphate + Formate (R07281, EC 4.1.99.12). Catalysed by 3,4-dihydroxy 2-butanone 4-phosphate synthase: PGTG_07860, PGTG_20167.
(6) 5-Amino-6-(1-D-ribitylamino)uracil + L-3,4-Dihydroxybutan-2-one 4-phosphate => 6,7-Dimethyl-8-(D-ribityl)lumazine. 5-Amino-6-(1-D-ribitylamino)uracil + L-3,4-Dihydroxybutan-2-one 4-phosphate <=> 6,7-Dimethyl-8-(D-ribityl)lumazine + 2 H2O + Orthophosphate (R04457, EC 2.5.1.78). Catalysed by 6,7-dimethyl-8-ribityllumazine synthase: PGTG_11241.
(7) 6,7-Dimethyl-8-(D-ribityl)lumazine => Riboflavin. 2 6,7-Dimethyl-8-(D-ribityl)lumazine <=> Riboflavin + 5-Amino-6-(1-D-ribitylamino)uracil (R00066, EC 2.5.1.9). Catalysed by riboflavin synthase: PGTG_12133.
(8) Riboflavin => FMN. ATP + Riboflavin <=> ADP + FMN (R00549, EC 2.7.1.26). Catalysed by riboflavin kinase: PGTG_11295.
(9) FMN => FAD. ATP + FMN <=> Diphosphate + FAD (R00161, EC 2.7.7.2). Catalysed by FAD synthetase: PGTG_08982, PGTG_13875.

Reaction sequence 8 (genes listed for only part of it):
(1) L-Glutamate => L-Glutamyl-tRNA(Glu). tRNA(Glu) + L-Glutamate + ATP <=> L-Glutamyl-tRNA(Glu) + Diphosphate + AMP (R05578, EC 6.1.1.17). Catalysed by glutamyl-tRNA synthetase: PGTG_11523, PGTG_17719.
(2) L-Glutamyl-tRNA(Glu) => (S)-4-Amino-5-oxopentanoate. Reaction R04109. No gene is listed for this step.
(3) (S)-4-Amino-5-oxopentanoate => 5-Aminolevulinate. Reaction R02272. No gene is listed for this step.
(4) 5-Aminolevulinate => Porphobilinogen. 2 5-Aminolevulinate <=> Porphobilinogen + 2 H2O (R00036, EC 4.2.1.24). Catalysed by porphobilinogen synthase: PGTG_01719.
(5) Porphobilinogen => Hydroxymethylbilane. 4 Porphobilinogen + H2O <=> Hydroxymethylbilane + 4 Ammonia (R00084, EC 2.5.1.61). Catalysed by hydroxymethylbilane synthase: PGTG_08571.
(6) Hydroxymethylbilane => Uroporphyrinogen III. Reaction R03165. No gene is listed for this step.
(7) Uroporphyrinogen III => Coproporphyrinogen III. Uroporphyrinogen III <=> Coproporphyrinogen III + 4 CO2 (R03197, EC 4.1.1.37). Catalysed by uroporphyrinogen decarboxylase: PGTG_08867.
(8) Coproporphyrinogen III => Protoporphyrinogen IX. Coproporphyrinogen III + Oxygen <=> Protoporphyrinogen IX + 2 CO2 + 2 H2O (R03220, EC 1.3.3.3). Catalysed by coproporphyrinogen III oxidase: PGTG_19445.
(9) Protoporphyrinogen IX => Protoporphyrin. Protoporphyrinogen IX + 3 Oxygen <=> Protoporphyrin + 3 Hydrogen peroxide (R03222, EC 1.3.3.4). Catalysed by protoporphyrinogen/coproporphyrinogen III oxidase: PGTG_06631.
(10) Protoporphyrin => Heme. Protoporphyrin + Fe2+ <=> Heme + 2 H+ (R00310, EC 4.98.1.1). Catalysed by protoporphyrin/coproporphyrin ferrochelatase: PGTG_08955.

Reaction sequence 9 (genes listed for only part of it):
(1) L-Tryptophan => L-Formylkynurenine. L-Tryptophan + Oxygen <=> L-Formylkynurenine (R00678, EC 1.13.11.52). Catalysed by indoleamine 2,3-dioxygenase: PGTG_06521, PGTG_09355.
(2) L-Formylkynurenine => L-Kynurenine. Reaction R01959. No gene is listed for this step.
(3) L-Kynurenine => 3-Hydroxy-L-kynurenine. L-Kynurenine + Oxygen + NADPH + H+ <=> 3-Hydroxy-L-kynurenine + NADP+ + H2O (R01960, EC 1.14.13.9). Catalysed by kynurenine 3-monooxygenase: PGTG_14347.
(4) 3-Hydroxy-L-kynurenine => 3-Hydroxyanthranilate. 3-Hydroxy-L-kynurenine + H2O <=> 3-Hydroxyanthranilate + L-Alanine (R02668, EC 3.7.1.3). Catalysed by kynureninase: PGTG_18997.
(5) 3-Hydroxyanthranilate => 2-Amino-3-carboxymuconate semialdehyde. 3-Hydroxyanthranilate + Oxygen <=> 2-Amino-3-carboxymuconate semialdehyde (R02665, EC 1.13.11.6). Catalysed by 3-hydroxyanthranilate 3,4-dioxygenase: PGTG_08210.
(6) 2-Amino-3-carboxymuconate semialdehyde => Quinolinate. Quinolinate + H2O <=> 2-Amino-3-carboxymuconate semialdehyde (R04293). Non-enzymatic.
(7) Quinolinate => Nicotinate D-ribonucleotide. Nicotinate D-ribonucleotide + Diphosphate + CO2 <=> Quinolinate + 5-Phospho-alpha-D-ribose 1-diphosphate (R03348, EC 2.4.2.19). Catalysed by nicotinate-nucleotide pyrophosphorylase (carboxylating): PGTG_18374.
(8) Nicotinate D-ribonucleotide => Deamino-NAD+. ATP + Nicotinate D-ribonucleotide <=> Diphosphate + Deamino-NAD+ (R03005, EC 2.7.7.1, 2.7.7.18). Catalysed by nicotinamide mononucleotide adenylyltransferase: PGTG_06073.
(9) Deamino-NAD+ => NAD+. ATP + Deamino-NAD+ + L-Glutamine + H2O <=> AMP + Diphosphate + NAD+ + L-Glutamate (R00257, EC 6.3.5.1). Catalysed by NAD+ synthase (glutamine-hydrolysing): PGTG_00406.

Reaction sequence 10 (genes listed for only part of it):
(1) 4-Hydroxybenzoate + all-trans-Polyprenyl diphosphate => 4-Hydroxy-3-polyprenylbenzoate. all-trans-Polyprenyl diphosphate + 4-Hydroxybenzoate <=> 4-Hydroxy-3-polyprenylbenzoate + Diphosphate (R05000, EC 2.5.1.39). Catalysed by 4-hydroxybenzoate polyprenyltransferase: PGTG_08703, PGTG_16390.
(2) 4-Hydroxy-3-polyprenylbenzoate => 3,4-Dihydroxy-5-polyprenylbenzoate. Reaction R08770. No gene is listed for this step.
(3) 3,4-Dihydroxy-5-polyprenylbenzoate => 3-Methoxy-4-hydroxy-5-polyprenylbenzoate. 3,4-Dihydroxy-5-polyprenylbenzoate + S-Adenosyl-L-methionine <=> 3-Methoxy-4-hydroxy-5-polyprenylbenzoate + S-Adenosyl-L-homocysteine (R08771, EC 2.1.1.114). Catalysed by polyprenyldihydroxybenzoate methyltransferase / 3-demethylubiquinol 3-O-methyltransferase: PGTG_12261.
(4) 3-Methoxy-4-hydroxy-5-polyprenylbenzoate => 2-Polyprenyl-6-methoxyphenol. 3-Methoxy-4-hydroxy-5-polyprenylbenzoate <=> 2-Polyprenyl-6-methoxyphenol + CO2 (R08772, EC 4.1.1.130). Catalysed by 4-hydroxy-3-methoxy-5-polyprenylbenzoate decarboxylase: PGTG_07236.
(5) 2-Polyprenyl-6-methoxyphenol => 2-Methoxy-6-all-trans-polyprenyl-1,4-benzoquinol. Reaction R13426. No gene is listed for this step.
(6) 2-Methoxy-6-all-trans-polyprenyl-1,4-benzoquinol => 5-Methoxy-2-methyl-3-(all-trans-polyprenyl)benzene-1,4-diol. S-Adenosyl-L-methionine + 2-Methoxy-6-all-trans-polyprenyl-1,4-benzoquinol <=> S-Adenosyl-L-homocysteine + 5-Methoxy-2-methyl-3-(all-trans-polyprenyl)benzene-1,4-diol (R09737, EC 2.1.1.201). Catalysed by 2-methoxy-6-polyprenyl-1,4-benzoquinol methylase: PGTG_08186.
(7) 5-Methoxy-2-methyl-3-(all-trans-polyprenyl)benzene-1,4-diol => 2-Polyprenyl-3-methyl-6-methoxy-1,4-benzoquinone. Reaction R13456. No gene is listed for this step.
(8) 2-Polyprenyl-3-methyl-6-methoxy-1,4-benzoquinone => 2-Polyprenyl-3-methyl-5-hydroxy-6-methoxy-1,4-benzoquinone. Reaction R13408. No gene is listed for this step.
(9) 2-Polyprenyl-3-methyl-5-hydroxy-6-methoxy-1,4-benzoquinone => Ubiquinone. 2-Polyprenyl-3-methyl-5-hydroxy-6-methoxy-1,4-benzoquinone + S-Adenosyl-L-methionine <=> Ubiquinone + S-Adenosyl-L-homocysteine (R08781, EC 2.1.1.64). Catalysed by polyprenyldihydroxybenzoate methyltransferase / 3-demethylubiquinol 3-O-methyltransferase: PGTG_12261.

Reaction sequence 11 (genes listed for only part of it):
(1) L-Glutamyl-tRNA(Glu) => (S)-4-Amino-5-oxopentanoate. Reaction R04109. No gene is listed for this step.
(2) (S)-4-Amino-5-oxopentanoate => 5-Aminolevulinate. Reaction R02272. No gene is listed for this step.
(3) 5-Aminolevulinate => Porphobilinogen. Reaction R00036 (PGTG_01719), as in step 4 of reaction sequence 8.
(4) Porphobilinogen => Hydroxymethylbilane. Reaction R00084 (PGTG_08571), as in step 5 of reaction sequence 8.
(5) Hydroxymethylbilane => Uroporphyrinogen III. Reaction R03165. No gene is listed for this step.
(6) Uroporphyrinogen III => Coproporphyrinogen III. Reaction R03197 (PGTG_08867), as in step 7 of reaction sequence 8.
(7) Coproporphyrinogen III => Coproporphyrin III. Coproporphyrinogen III + 3 Oxygen <=> Coproporphyrin III + 3 Hydrogen peroxide (R04178, EC 1.3.3.15). Catalysed by protoporphyrinogen/coproporphyrinogen III oxidase: PGTG_06631.
(8) Coproporphyrin III => Fe-coproporphyrin III. Fe-coproporphyrin III + 2 H+ <=> Coproporphyrin III + Fe2+ (R11329, EC 4.99.1.9). Catalysed by protoporphyrin/coproporphyrin ferrochelatase: PGTG_08955.
(9) Fe-coproporphyrin III => Heme. Reaction R11522. No gene is listed for this step.

Reaction sequence 12 (genes listed for only part of it):
(1) D-Glucose 1-phosphate => UDP-glucose. UTP + D-Glucose 1-phosphate <=> Diphosphate + UDP-glucose (R00289, EC 2.7.7.9). Catalysed by UTP--glucose-1-phosphate uridylyltransferase: PGTG_17649.
(2) UDP-glucose => UDP-glucuronate. UDP-glucose + H2O + 2 NAD+ <=> UDP-glucuronate + 2 NADH + 2 H+ (R00286, EC 1.1.1.22). Catalysed by UDPglucose 6-dehydrogenase: PGTG_03905.
(3) UDP-glucuronate => beta-D-Glucuronoside. Reaction R01383. No gene is listed for this step.
(4) beta-D-Glucuronoside => D-Glucuronate. Reaction R01478. No gene is listed for this step.
(5) D-Glucuronate => L-Gulonate. L-Gulonate + NADP+ <=> D-Glucuronate + NADPH + H+ (R01481, EC 1.1.1.2). Catalysed by alcohol dehydrogenase (NADP+): PGTG_17917.
(6) L-Gulonate => L-Gulono-1,4-lactone. Reaction R02933. No gene is listed for this step.
(7) L-Gulono-1,4-lactone => Ascorbate. L-Gulono-1,4-lactone + Oxygen <=> L-xylo-Hexulonolactone + Hydrogen peroxide (R03184, EC 1.1.3.8). Catalysed by L-gulonolactone oxidase: PGTG_07192. Then: Ascorbate <=> L-xylo-Hexulonolactone (R00647). Non-enzymatic. Alternatively: L-Gulono-1,4-lactone + Oxygen <=> Ascorbate + Hydrogen peroxide (R10053, EC 1.1.3.8). Catalysed by L-gulonolactone oxidase: PGTG_07192.

Reaction sequence 13 (genes listed for only part of it):
(1) L-Valine <=> 3-Methyl-2-oxobutanoic acid. L-Valine + 2-Oxoglutarate <=> 3-Methyl-2-oxobutanoic acid + L-Glutamate (R01214, EC 2.6.1.42). Catalysed by branched-chain amino acid aminotransferase: PGTG_12292.
(2) 3-Methyl-2-oxobutanoic acid => 2-Dehydropantoate. 5,10-Methylenetetrahydrofolate + 3-Methyl-2-oxobutanoic acid + H2O <=> Tetrahydrofolate + 2-Dehydropantoate (R01226, EC 2.1.2.11). Catalysed by 3-methyl-2-oxobutanoate hydroxymethyltransferase: PGTG_09130.
(3) 2-Dehydropantoate => (R)-Pantoate. (R)-Pantoate + NADP+ <=> 2-Dehydropantoate + NADPH + H+ (R02472, EC 1.1.1.169). Catalysed by 2-dehydropantoate 2-reductase: PGTG_02137, PGTG_07297.
(4) New starting compound: L-Aspartate => beta-Alanine. Reaction R00489. No gene is listed for this step.
(5) (R)-Pantoate + beta-Alanine => Pantothenate. ATP + (R)-Pantoate + beta-Alanine <=> AMP + Diphosphate + Pantothenate (R02473, EC 6.3.2.1). Catalysed by pantoate--beta-alanine ligase: PGTG_12728.

Reaction sequence 14 (genes listed for only part of it):
(1) UMP <=> UDP. ATP + UMP <=> ADP + UDP (R00158, EC 2.7.4.14). Catalysed by UMP-CMP kinase: PGTG_01616, PGTG_02630.
(2) UDP <=> UTP. ATP + UDP <=> ADP + UTP (R00156, EC 2.7.4.6). Catalysed by nucleoside-diphosphate kinase: PGTG_04663.
(3) UTP => CTP. Reaction R00571 or R00573. No gene is listed for this step.
(4) CTP <=> CDP. ATP + CDP <=> ADP + CTP (R00570, EC 2.7.4.6). Catalysed by nucleoside-diphosphate kinase: PGTG_04663.

Reaction sequence 15:
(1) L-Glutamate => gamma-L-Glutamyl-L-cysteine. ATP + L-Glutamate + L-Cysteine <=> ADP + Orthophosphate + gamma-L-Glutamyl-L-cysteine (R00894, EC 6.3.2.2). Catalysed by glutamate---cysteine ligase catalytic subunit: PGTG_03916.
(2) gamma-L-Glutamyl-L-cysteine => Glutathione. ATP + gamma-L-Glutamyl-L-cysteine + Glycine <=> ADP + Orthophosphate + Glutathione (R00497, EC 6.3.2.3). Catalysed by glutathione synthase: PGTG_03691, PGTG_14626.

Further reactions:
3-Ketoglutaryl-[acp] methyl ester => 3-Hydroxyglutaryl-[acp] methyl ester. 3-Ketoglutaryl-[acp] methyl ester + NADPH + H+ <=> 3-Hydroxyglutaryl-[acp] methyl ester + NADP+ (R10116, EC 1.1.1.100). Catalysed by 3-oxoacyl-[acyl-carrier protein] reductase: PGTG_02645.
3-Ketopimeloyl-[acp] methyl ester => 3-Hydroxypimeloyl-[acp] methyl ester. 3-Ketopimeloyl-[acp] methyl ester + NADPH + H+ <=> 3-Hydroxypimeloyl-[acp] methyl ester + NADP+ (R10120, EC 1.1.1.100). Catalysed by 3-oxoacyl-[acyl-carrier protein] reductase: PGTG_02645.
D-Fructose 6-phosphate => D-Mannose 6-phosphate. D-Mannose 6-phosphate <=> D-Fructose 6-phosphate (R00772, EC 5.3.1.8). Catalysed by mannose-6-phosphate isomerase: PGTG_07085.
D-Mannose 6-phosphate <=> D-Mannose 1-phosphate (R01818, EC 5.4.2.8). Catalysed by phosphomannomutase: PGTG_08430.
D-Mannose 1-phosphate => GDP-mannose. GTP + D-Mannose 1-phosphate <=> Diphosphate + GDP-mannose (R00885, EC 2.7.7.13). Catalysed by mannose-1-phosphate guanylyltransferase: PGTG_11653, PGTG_17414, PGTG_17834.
Glycine => 5-Aminolevulinate. Succinyl-CoA + Glycine <=> 5-Aminolevulinate + CoA + CO2 (R00830, EC 2.3.1.37). Catalysed by 5-aminolevulinate synthase: PGTG_16892.
6-(Hydroxymethyl)-7,8-dihydropterin => Dihydropteroate. 6-(Hydroxymethyl)-7,8-dihydropterin + 4-Aminobenzoate <=> Dihydropteroate + H2O (R03066, EC 2.5.1.15). Catalysed by 2-amino-4-hydroxy-6-hydroxymethyldihydropteridine diphosphokinase / dihydropteroate synthase: PGTG_05359, PGTG_12640.
6-Hydroxymethyl-7,8-dihydropterin diphosphate => Dihydropteroate. 6-Hydroxymethyl-7,8-dihydropterin diphosphate + 4-Aminobenzoate <=> Diphosphate + Dihydropteroate (R03067, EC 2.5.1.15). Catalysed by 2-amino-4-hydroxy-6-hydroxymethyldihydropteridine diphosphokinase / dihydropteroate synthase: PGTG_05359, PGTG_12640.
Dihydropteroate => Dihydrofolate. ATP + Dihydropteroate + L-Glutamate <=> ADP + Orthophosphate + Dihydrofolate (R02237, EC 6.3.2.17). Catalysed by folylpolyglutamate synthase: PGTG_17179.
Dihydrofolate <=> Tetrahydrofolate. Tetrahydrofolate + NAD+ <=> Dihydrofolate + NADH + H+ (R00936, EC 1.5.1.3). Catalysed by dihydrofolate reductase: PGTG_11433.
Dihydrofolate <=> Tetrahydrofolate. Tetrahydrofolate + NADP+ <=> Dihydrofolate + NADPH + H+ (R00939, EC 1.5.1.3). Catalysed by dihydrofolate reductase: PGTG_11433.
2-Oxo-3-hydroxy-4-phosphobutanoate <=> O-Phospho-4-hydroxy-L-threonine. O-Phospho-4-hydroxy-L-threonine + 2-Oxoglutarate <=> 2-Oxo-3-hydroxy-4-phosphobutanoate + L-Glutamate (R05085, EC 2.6.1.52). Catalysed by phosphoserine aminotransferase: PGTG_04988.
Pyridoxine phosphate => Pyridoxal phosphate. Pyridoxine phosphate + Oxygen <=> Hydrogen peroxide + Pyridoxal phosphate (R00278, EC 1.4.3.5). Catalysed by pyridoxamine 5'-phosphate oxidase: PGTG_12439, PGTG_13092, PGTG_13591.
8-Amino-7-oxononanoate => 7,8-Diaminononanoate. S-Adenosyl-L-methionine + 8-Amino-7-oxononanoate <=> S-Adenosyl-4-methylthio-2-oxobutanoate + 7,8-Diaminononanoate (R03231, EC 2.6.1.62). Catalysed by bifunctional dethiobiotin synthetase / spermidine---8-amino-7-oxononanoate transaminase: PGTG_14186.
7,8-Diaminononanoate => Dethiobiotin. ATP + 7,8-Diaminononanoate + CO2 <=> ADP + Orthophosphate + Dethiobiotin (R03182, EC 6.3.3.3). Catalysed by bifunctional dethiobiotin synthetase / spermidine---8-amino-7-oxononanoate transaminase: PGTG_14186.
Dethiobiotin => Biotin. Dethiobiotin + Sulfur donor + 2 S-Adenosyl-L-methionine + 2 e- + 2 H+ <=> Biotin + 2 L-Methionine + 2 5'-Deoxyadenosine (R01078, EC 2.8.1.6). Catalysed by biotin synthase: PGTG_21673.
3-Aminopropanal => beta-Alanine. 3-Aminopropanal + NAD+ + H2O <=> beta-Alanine + NADH + H+ (R00904, EC 1.2.1.3). Catalysed by aldehyde dehydrogenase (NAD+): PGTG_05992, PGTG_15008, PGTG_15009, PGTG_15016, PGTG_20239.
8-Amino-7-(carboxyamino)nonanoate => Dethiobiotin. 8-Amino-7-(carboxyamino)nonanoate + ATP <=> Dethiobiotin + ADP + Orthophosphate (R12934, EC 6.3.3.3). Catalysed by bifunctional dethiobiotin synthetase / spermidine---8-amino-7-oxononanoate transaminase: PGTG_14186.
[Lipoyl-carrier protein E2]-N6-octanoyl-L-lysine => Enzyme N6-(dihydrolipoyl)lysine. [Lipoyl-carrier protein E2]-N6-octanoyl-L-lysine + [Fe-S] cluster scaffold protein carrying a [4Fe-4S]2+ cluster + 2 S-Adenosyl-L-methionine + 2 Reduced [2Fe-2S] ferredoxin + 8 H+ <=> Enzyme N6-(dihydrolipoyl)lysine + [Fe-S] cluster scaffold protein + 2 Hydrogen sulfide + 4 Fe2+ + 2 L-Methionine + 2 5'-Deoxyadenosine + 2 Oxidized [2Fe-2S] ferredoxin (R12423, EC 2.8.1.8). Catalysed by lipoyl synthase: PGTG_04610.
D-Ribose 5-phosphate + D-Glyceraldehyde 3-phosphate + L-Glutamine => Pyridoxal phosphate. D-Ribose 5-phosphate + D-Glyceraldehyde 3-phosphate + L-Glutamine <=> Pyridoxal phosphate + L-Glutamate + 3 H2O + Orthophosphate (R10089, EC 4.3.3.6). Catalysed by pyridoxal 5'-phosphate synthase pdxS subunit: PGTG_15084; pyridoxal 5'-phosphate synthase pdxT subunit: PGTG_15569.
7,8-Dihydroneopterin 3'-triphosphate => 7,8-Dihydroneopterin. 7,8-Dihydroneopterin 3'-triphosphate + 3 H2O <=> 7,8-Dihydroneopterin + 3 Orthophosphate (R04620, EC 3.1.3.1). Catalysed by alkaline phosphatase: PGTG_09482; alkaline phosphatase D: PGTG_17475, PGTG_18527.
Chorismate => 4-Amino-4-deoxychorismate. Chorismate + L-Glutamine <=> 4-Amino-4-deoxychorismate + L-Glutamate (R01716, EC 2.6.1.85). Catalysed by para-aminobenzoate synthetase: PGTG_06012.
Phylloquinone => Phylloquinol. Phylloquinone + NADH + H+ <=> Phylloquinol + NAD+ (R03816, EC 1.6.5.2). Catalysed by NAD(P)H dehydrogenase (quinone): PGTG_18059.
Heme => Heme O. Heme + H2O + trans,trans-Farnesyl diphosphate <=> Heme O + Diphosphate (R07411, EC 2.5.1.141). Catalysed by heme o synthase: PGTG_18956, PGTG_22769.
Heme O => Heme A. Heme O + H2O + 2 Acceptor <=> Heme A + 2 Reduced acceptor (R07412, EC 1.17.99.9). Catalysed by heme a synthase: PGTG_07491, PGTG_12543.
GTP => 7,8-Dihydroneopterin 3'-triphosphate. GTP + H2O <=> 7,8-Dihydroneopterin 3'-triphosphate + Formate (R00424, EC 3.5.4.16). Catalysed by GTP cyclohydrolase IA: PGTG_19999.
4-Methyl-5-(2-phosphooxyethyl)thiazole + 4-Amino-5-hydroxymethyl-2-methylpyrimidine diphosphate => Thiamin monophosphate. 4-Amino-5-hydroxymethyl-2-methylpyrimidine diphosphate + 4-Methyl-5-(2-phosphooxyethyl)thiazole <=> Diphosphate + Thiamin monophosphate (R03223, EC 2.5.1.3). Catalysed by thiamine-phosphate diphosphorylase / hydroxyethylthiazole kinase: PGTG_08842.
Menaquinone => Menaquinol. Menaquinone + H+ + NADH <=> Menaquinol + NAD+ (R02964, EC 1.6.5.2). Catalysed by NAD(P)H dehydrogenase (quinone): PGTG_18059.
NAD+ => NADP+. ATP + NAD+ <=> ADP + NADP+ (R00104, EC 2.7.1.23). Catalysed by NAD+ kinase: PGTG_01587.
Dihydrofolate <=> Folate. Dihydrofolate + NAD+ <=> Folate + NADH + H+ (R02235, EC 1.5.1.3). Catalysed by dihydrofolate reductase: PGTG_11433.
Folate => Tetrahydrofolate. Tetrahydrofolate + 2 NAD+ <=> Folate + 2 NADH + 2 H+ (R00937, EC 1.5.1.3). Catalysed by dihydrofolate reductase: PGTG_11433.
Tetrahydrofolate <=> THF-L-glutamate. ATP + Tetrahydrofolate + L-Glutamate <=> ADP + Orthophosphate + THF-L-glutamate (R00942, EC 6.3.2.17). Catalysed by folylpolyglutamate synthase: PGTG_17179.
Folate => Tetrahydrofolate. Tetrahydrofolate + 2 NADP+ <=> Folate + 2 NADPH + 2 H+ (R00940, EC 1.5.1.3). Catalysed by dihydrofolate reductase: PGTG_11433.
Dihydrofolate <=> Folate. Dihydrofolate + NADP+ <=> Folate + NADPH + H+ (R02236, EC 1.5.1.3). Catalysed by dihydrofolate reductase: PGTG_11433.
Thiamine => 5-(2-Hydroxyethyl)-4-methylthiazole + 4-Amino-5-hydroxymethyl-2-methylpyrimidine. Thiamine + H2O <=> 4-Amino-5-hydroxymethyl-2-methylpyrimidine + 5-(2-Hydroxyethyl)-4-methylthiazole + H+ (R02133, EC 3.5.99.2). Catalysed by hydroxymethylpyrimidine/phosphomethylpyrimidine kinase / thiaminase: PGTG_06172.
4-Amino-5-hydroxymethyl-2-methylpyrimidine => 4-Amino-2-methyl-5-(phosphooxymethyl)pyrimidine. ATP + 4-Amino-5-hydroxymethyl-2-methylpyrimidine <=> ADP + 4-Amino-2-methyl-5-(phosphooxymethyl)pyrimidine (R03471, EC 2.7.1.49). Catalysed by hydroxymethylpyrimidine/phosphomethylpyrimidine kinase / thiaminase: PGTG_06172.
5-(2-Hydroxyethyl)-4-methylthiazole => 4-Methyl-5-(2-phosphooxyethyl)thiazole. ATP + 5-(2-Hydroxyethyl)-4-methylthiazole <=> ADP + 4-Methyl-5-(2-phosphooxyethyl)thiazole (R04448, EC 2.7.1.50). Catalysed by thiamine-phosphate diphosphorylase / hydroxyethylthiazole kinase: PGTG_08842.
Enzyme N6-(dihydrolipoyl)lysine <=> Enzyme N6-(lipoyl)lysine. Enzyme N6-(dihydrolipoyl)lysine + NAD+ <=> Enzyme N6-(lipoyl)lysine + NADH + H+ (R07618, EC 1.8.1.4). Catalysed by dihydrolipoyl dehydrogenase: PGTG_07188.
L-Methionine => S-Adenosyl-L-methionine. Orthophosphate + Diphosphate + S-Adenosyl-L-methionine <=> ATP + L-Methionine + H2O (R00177, EC 2.5.1.6). Catalysed by S-adenosylmethionine synthetase: PGTG_11729, PGTG_17094.
Nicotinate => Nicotinate D-ribonucleotide. Nicotinate D-ribonucleotide + Diphosphate + ADP + Orthophosphate <=> Nicotinate + 5-Phospho-alpha-D-ribose 1-diphosphate + ATP + H2O + H+ (R01724, EC 6.3.4.21). Catalysed by nicotinate phosphoribosyltransferase: PGTG_13345.
L-Cysteine => [Enzyme]-S-sulfanylcysteine. [Enzyme]-cysteine + L-Cysteine <=> [Enzyme]-S-sulfanylcysteine + L-Alanine (R07460, EC 2.8.1.7). Catalysed by cysteine desulfurase: PGTG_05047, PGTG_12413.
Octanoic acid => [Lipoyl-carrier protein E2]-N6-octanoyl-L-lysine. ATP + Octanoic acid + Lipoyl-carrier protein E2 <=> [Lipoyl-carrier protein E2]-N6-octanoyl-L-lysine + AMP + Diphosphate (R12429, EC 6.3.1.20). Catalysed by lipoate---protein ligase: PGTG_08209.
7,8-Dihydrobiopterin => Tetrahydrobiopterin. Tetrahydrobiopterin + NADP+ <=> 7,8-Dihydrobiopterin + NADPH + H+ (R11765, EC 1.5.1.3). Catalysed by dihydrofolate reductase: PGTG_11433.
THF-polyglutamate <=> THF-polyglutamate. ATP + THF-polyglutamate(n) + L-Glutamate <=> ADP + Orthophosphate + THF-polyglutamate(n+1) (R04241, EC 6.3.2.17). Catalysed by folylpolyglutamate synthase: PGTG_17179.

Name of this pathway: Biosynthesis of cofactors - Puccinia graminis
KEGG pathway pgr01240
Class: Pathway map

Modules complete in this genome:
Adenine ribonucleotide biosynthesis, IMP => ADP,ATP (M00049)
De novo pyrimidine biosynthesis, glutamine (+ PRPP) => UMP (M00051)
C1-unit interconversion, eukaryotes (M00141)
Coenzyme A biosynthesis, pantothenate => CoA (M00120)
Lipoic acid biosynthesis, eukaryotes, octanoyl-ACP => dihydrolipoyl-H (M00882)
Pyridoxal phosphate biosynthesis, R5P + glyceraldehyde-3P + glutamine => pyridoxal-P (M00916)
Thiamine biosynthesis, pyridoxal-5P => TMP/thiamine/TPP (M00898)
